KBase model GCF_001412595.1: Starch and sucrose metabolism
Organism: Massilia sp. WG5
6 reactions and 11 genes.
The model file names no subsystems; reactions are grouped by the subsystem or pathway that their identifiers have in BiGG, VMH, KEGG or MetaCyc, so a group may be only a fragment of its pathway.

1. maltose glucohydrolase (rxn00022_c0), EC 3.2.1.20
   H2O + Maltose -> 2 D-Glucose  (cytosol)
   Genes: (AM586_RS05350 and AM586_RS15505 and AM586_RS04195) or (AM586_RS23290 and AM586_RS23285)
   KEGG R06084

2. alpha,alpha-Trehalose:orthophosphate beta-D-glucosyltransferase (rxn01966_c0), EC 2.4.1.64
   Phosphate + TRHL <-> D-Glucose + beta-D-Glucose 1-phosphate  (cytosol)
   Genes: AM586_RS07250
   KEGG R06053

3. Maltose:phosphate 1-beta-D-glucosyltransferase (rxn01132_c0), EC 2.4.1.8
   Phosphate + Maltose <-> D-Glucose + beta-D-Glucose 1-phosphate  (cytosol)
   Genes: AM586_RS07250
   KEGG R06040

4. beta-D-Glucose 1-phosphate 1,6-phosphomutase (rxn01967_c0), EC 5.4.2.6
   beta-D-Glucose 1-phosphate <-> beta-D-Glucose 6-phosphate  (cytosol)
   Genes: AM586_RS07255 and AM586_RS13580
   KEGG R02728

5. cellobiose glucohydrolase (rxn00020_c0), EC 3.2.1.21
   H2O + CELB -> 2 beta-D-Glucose  (cytosol)
   Genes: (AM586_RS15740 and AM586_RS03220) or AM586_RS15735
   KEGG R06092

6. cellobiose glucohydrolase (rxn00222_c0), EC 3.2.1.21, 3.2.1.74
   H2O + CELB -> 2 D-Glucose  (cytosol)
   Genes: AM586_RS15740 and AM586_RS03220
   KEGG R06104

Genes: AM586_RS05350, AM586_RS15505, AM586_RS04195, AM586_RS23290, AM586_RS23285, AM586_RS07250, AM586_RS15740, AM586_RS03220, AM586_RS15735, AM586_RS07255, AM586_RS13580